KBase model GCF_000619905.2: Fatty Acid Degradation
Organism: Nitrosospira briensis C-128
5 reactions and 3 genes.
The model file names no subsystems; reactions are grouped by the subsystem or pathway that their identifiers have in BiGG, VMH, KEGG or MetaCyc, so a group may be only a fragment of its pathway.

reaction | equation | compartment | EC | gene rule | PMID
rxn01451_c0: (S)-3-Hydroxybutanoyl-CoA:NAD+ oxidoreductase | NAD + (S)-3-Hydroxybutyryl-CoA ⇌ NADH + H+ + Acetoacetyl-CoA | cytosol | 1.1.1.211, 1.1.1.35 | F822_RS07705 | -
rxn00178_c0: Acetyl-CoA:acetyl-CoA C-acetyltransferase | 2 Acetyl-CoA ⇌ CoA + Acetoacetyl-CoA | cytosol | 2.3.1.9 | F822_RS07710 or F822_RS07710 | -
rxn10011_c0: acyl-CoA dehydrogenase (octanoyl-CoA) | NADH + H+ + (2E)-Octenoyl-CoA → NAD + Octanoyl-CoA | cytosol | - | F822_RS07685 | -
rxn10014_c0: acyl-CoA dehydrogenase (tetradecanoyl-CoA) | NADH + H+ + (2E)-Tetradecenoyl-CoA → NAD + Myristoyl-CoA | cytosol | - | F822_RS07685 | -
rxn02167_c0: (S)-3-Hydroxybutanoyl-CoA hydro-lyase | (S)-3-Hydroxybutyryl-CoA ⇌ H2O + Crotonyl-CoA | cytosol | 4.2.1.-, 4.2.1.17, 4.2.1.55 | F822_RS07705 | -